FNEB7-bin-4_model_KBase_model (celawson87/reverseEcology): Phenylpropanoid biosynthesis
Organism: an organism or community that the file does not name
4 reactions and 1 gene.
The model file names no subsystems; reactions are grouped by the subsystem or pathway that their identifiers have in BiGG, VMH, KEGG or MetaCyc, so a group may be only a fragment of its pathway.

1. sinapoyl aldehyde:NAD oxidoreductase (rxn05142_c0), EC 1.2.1.68
   H2O + NAD + Sinapaldehyde <-> NADH + 2 H+ + Sinapate  (cytosol_0)
   Genes: FNEB7-bin-4.genome.CDS.5054

2. sinapoyl aldehyde:NADP oxidoreductase (rxn05143_c0), EC 1.2.1.68
   H2O + NADP + Sinapaldehyde <-> NADPH + 2 H+ + Sinapate  (cytosol_0)
   Genes: FNEB7-bin-4.genome.CDS.5054

3. Coniferyl aldehyde:NAD oxidoreductase (rxn03970_c0), EC 1.2.1.68
   H2O + NAD + Ferulaldehyde <-> NADH + 2 H+ + Ferulate  (cytosol_0)
   Genes: FNEB7-bin-4.genome.CDS.5054

4. Coniferyl aldehyde:NADP oxidoreductase (rxn03971_c0), EC 1.2.1.68
   H2O + NADP + Ferulaldehyde <-> NADPH + 2 H+ + Ferulate  (cytosol_0)
   Genes: FNEB7-bin-4.genome.CDS.5054